One subsystem of Gut microbiome atlas model msp_1311, a genome-scale metabolic model of Methanosphaera stadtmanae (metagenomic species pangenome msp_1311): 17 reactions.
The model file names no subsystems; reactions are grouped by the subsystem or pathway that their identifiers have in BiGG, VMH, KEGG or MetaCyc, so a group may be only a fragment of its pathway.

- CTP + Neu5Ac -> PPi + CMP-N-acetylneuraminate in the cytosol. CTP:N-acylneuraminate cytidylyltransferase (EC 2.7.7.43), no gene assigned.
- ATP + GLUM -> ADP + D-Glucosamine phosphate in the cytosol. ATP:D-glucosamine phosphotransferase (EC 2.7.1.1, 2.7.1.8), no gene assigned.
- D-Glucosamine1-phosphate <-> D-Glucosamine phosphate in the cytosol. D-Glucosamine 1-phosphate 1,6-phosphomutase (EC 5.4.2.10, 5.4.2.2), no gene assigned.
- CDP-glucose -> H2O + CDP-4-dehydro-6-deoxy-D-glucose in the cytosol. CDPglucose 4,6-hydro-lyase (EC 4.2.1.45), no gene assigned.
- NADH + H+ + CDP-4-dehydro-6-deoxy-D-glucose -> H2O + NAD + CDP-4-dehydro-3,6-dideoxy-D-glucose in the cytosol. CDP-4-dehydro-3,6-dideoxy-D-glucose:NAD+ 3-oxydoreductase (EC 1.17.1.1), no gene assigned.
- NADPH + H+ + CDP-4-dehydro-6-deoxy-D-glucose -> H2O + NADP + CDP-4-dehydro-3,6-dideoxy-D-glucose in the cytosol. CDP-4-dehydro-3,6-dideoxy-D-glucose:NADP+ 3-oxydoreductase (EC 1.17.1.1), no gene assigned.
- CTP + NeuNGc -> PPi + CMP-NeuNGc in the cytosol. CTP:N-acylneuraminate cytidylyltransferase (EC 2.7.7.43), no gene assigned.
- Acetyl-CoA + D-Glucosamine1-phosphate -> CoA + H+ + N-Acetyl-D-glucosamine1-phosphate in the cytosol. Acetyl-CoA:D-glucosamine-1-phosphate N-acetyltransferase (EC 2.3.1.157, 2.3.1.4), no gene assigned.
- UTP + N-Acetyl-D-glucosamine1-phosphate <-> PPi + UDP-N-acetylglucosamine in the cytosol. UTP:N-acetyl-alpha-D-glucosamine-1-phosphate uridylyltransferase (EC 2.7.7.23), no gene assigned.
- UDP-N-acetylglucosamine <-> UDP-N-acetyl-D-galactosamine in the cytosol. UDP-N-acetyl-D-glucosamine 4-epimerase (EC 5.1.3.7), no gene assigned.
- UDP-N-acetylglucosamine <-> UDP-N-acetyl-D-mannosamine in the cytosol. UDP-N-acetyl-D-glucosamine 2-epimerase (EC 5.1.3.14), no gene assigned.
- H2O + UDP-N-acetyl-D-mannosamine -> UDP + N-Acetyl-D-mannosamine in the cytosol. rxn01953 (EC 3.1.4.-, 5.1.3.14), no gene assigned.
- H2O + 2 NAD + UDP-N-acetyl-D-mannosamine -> 2 NADH + 3 H+ + UDP-N-acetyl-D-mannosaminouronate in the cytosol. UDP-N-acetyl-D-mannosamine:NAD+ 1-oxidoreductase (EC 1.1.1.-), no gene assigned.
- H2O + 2 NAD + UDP-N-acetylglucosamine -> 2 NADH + 3 H+ + UDP-N-acetyl-D-glucosaminouronate in the cytosol. UDP-N-acetyl-D-glucosamine:NAD+ 6-oxidoreductase (EC 1.1.1.136), no gene assigned.
- UDP-N-acetylglucosamine + Phosphoenolpyruvate <-> Phosphate + H+ + UDP-N-acetylglucosamine enolpyruvate in the cytosol. Phosphoenolpyruvate:UDP-N-acetyl-D-glucosamine (EC 2.5.1.7), no gene assigned.
- NADH + H+ + UDP-N-acetylglucosamine enolpyruvate -> NAD + UDP-MurNAc in the cytosol. UDP-N-acetylmuramate:NADP+ oxidoreductase (EC 1.1.1.158), no gene assigned.
- NADPH + H+ + UDP-N-acetylglucosamine enolpyruvate -> NADP + UDP-MurNAc in the cytosol. UDP-N-acetylmuramate:NADP+ oxidoreductase (EC 1.1.1.158), no gene assigned.

Subsystem: Amino sugar and nucleotide sugar metabolism